Nucleotide metabolism - Martelella mediterranea
KEGG pathway mmed01232
Organism: Martelella mediterranea (Prokaryotes > Bacteria > Alphaproteobacteria > Martelella)
Genes are placed on KEGG's reference pathway by orthology. The organism may not use every step.
Class: Pathway map

[Deoxyribonucleotide biosynthesis, ADP/GDP/CDP/UDP => dATP/dGTP/dCTP/dUTP (module M00053, complete in this genome)]
Step 1: ADP => dADP. dADP + Thioredoxin disulfide + H2O <=> Thioredoxin + ADP (R02017, EC 1.17.4.1). Catalysed by ribonucleoside-diphosphate reductase alpha chain: nrdE2 (Mame_00650); ribonucleoside-diphosphate reductase beta chain: nrdF2 (Mame_00649).
Step 2: dADP <=> dATP. ATP + dADP <=> ADP + dATP (R01137, EC 2.7.4.6). Catalysed by nucleoside-diphosphate kinase: ndk (Mame_03272).
Step 3: New starting compound: GDP => dGDP. dGDP + Thioredoxin disulfide + H2O <=> GDP + Thioredoxin (R02019, EC 1.17.4.1). Catalysed by ribonucleoside-diphosphate reductase alpha chain: nrdE2; ribonucleoside-diphosphate reductase beta chain: nrdF2.
Step 4: dGDP <=> dGTP. ATP + dGDP <=> ADP + dGTP (R01857, EC 2.7.4.6). Catalysed by nucleoside-diphosphate kinase: ndk.
Step 5: New starting compound: CDP => dCDP. dCDP + Thioredoxin disulfide + H2O <=> Thioredoxin + CDP (R02024, EC 1.17.4.1). Catalysed by ribonucleoside-diphosphate reductase alpha chain: nrdE2; ribonucleoside-diphosphate reductase beta chain: nrdF2.
Step 6: dCDP <=> dCTP. ATP + dCDP <=> ADP + dCTP (R02326, EC 2.7.4.6). Catalysed by nucleoside-diphosphate kinase: ndk.
Step 7: New starting compound: UDP <=> dUDP. dUDP + Thioredoxin disulfide + H2O <=> Thioredoxin + UDP (R02018, EC 1.17.4.1). Catalysed by ribonucleoside-diphosphate reductase alpha chain: nrdE2; ribonucleoside-diphosphate reductase beta chain: nrdF2.
Step 8: dUDP <=> dUTP. ATP + dUDP <=> ADP + dUTP (R02331, EC 2.7.4.6). Catalysed by nucleoside-diphosphate kinase: ndk.

[Pyrimidine deoxyribonucleotide biosynthesis, UDP => dTTP (module M00938, complete in this genome)]
Step 1: UDP <=> dUDP. Reaction R02018 (nrdE2, nrdF2), as in step 7 of module M00053.
Step 2: dUDP <=> dUTP. Reaction R02331 (ndk), as in step 8 of module M00053.
Step 3: dUTP => dUMP. dUTP + H2O <=> dUMP + Diphosphate (R02100, EC 3.6.1.23). Catalysed by dUTP diphosphatase: dut (Mame_01047).
Step 4: dUMP => dTMP. dUMP + 5,10-Methylenetetrahydrofolate <=> Dihydrofolate + dTMP (R02101, EC 2.1.1.45). Catalysed by thymidylate synthase: thyA (Mame_02818).
Step 5: dTMP => dTDP. ATP + dTMP <=> ADP + dTDP (R02094, EC 2.7.4.9). Catalysed by dTMP kinase: tmk (Mame_02923).
Step 6: dTDP <=> dTTP. ATP + dTDP <=> ADP + dTTP (R02093, EC 2.7.4.6). Catalysed by nucleoside-diphosphate kinase: ndk.

[Guanine ribonucleotide biosynthesis, IMP => GDP,GTP (module M00050, complete in this genome)]
Step 1: IMP => Xanthosine 5'-phosphate. IMP + NAD+ + H2O <=> Xanthosine 5'-phosphate + NADH + H+ (R01130, EC 1.1.1.205). Catalysed by IMP dehydrogenase: guaB (Mame_01101).
Step 2: Xanthosine 5'-phosphate => GMP. ATP + Xanthosine 5'-phosphate + Ammonia <=> AMP + Diphosphate + GMP (R01230, EC 6.3.5.2). Catalysed by GMP synthase (glutamine-hydrolysing): guaA_1 (Mame_01637), Mame_01986, guaA_2 (Mame_04336). Alternatively: ATP + Xanthosine 5'-phosphate + L-Glutamine + H2O <=> AMP + Diphosphate + GMP + L-Glutamate (R01231, EC 6.3.5.2). Catalysed by GMP synthase (glutamine-hydrolysing): guaA_1, Mame_01986, guaA_2.
Step 3: GMP <=> GDP. ATP + GMP <=> ADP + GDP (R00332, EC 2.7.4.8). Catalysed by guanylate kinase: gmk (Mame_02676).
Step 4: GDP <=> GTP. ATP + GDP <=> ADP + GTP (R00330, EC 2.7.4.6). Catalysed by nucleoside-diphosphate kinase: ndk.

[Pyrimidine ribonucleotide biosynthesis, UMP => UDP/UTP,CDP/CTP (module M00052, complete in this genome)]
Step 1: UMP <=> UDP. ATP + UMP <=> ADP + UDP (R00158, EC 2.7.4.22). Catalysed by uridylate kinase: pyrH (Mame_03179).
Step 2: UDP <=> UTP. ATP + UDP <=> ADP + UTP (R00156, EC 2.7.4.6). Catalysed by nucleoside-diphosphate kinase: ndk.
Step 3: UTP => CTP. ATP + UTP + Ammonia <=> ADP + Orthophosphate + CTP (R00571, EC 6.3.4.2). Catalysed by CTP synthase: pyrG (Mame_03457). Alternatively: ATP + UTP + L-Glutamine + H2O <=> ADP + Orthophosphate + CTP + L-Glutamate (R00573, EC 6.3.4.2). Catalysed by CTP synthase: pyrG.
Step 4: CTP <=> CDP. ATP + CDP <=> ADP + CTP (R00570, EC 2.7.4.6). Catalysed by nucleoside-diphosphate kinase: ndk.

[Adenine ribonucleotide degradation, AMP => Urate (module M00958, complete in this genome)]
Step 1: AMP => IMP. Reaction R00181. No gene is listed for this step.
Step 2: IMP => Inosine. IMP + H2O <=> Inosine + Orthophosphate (R01126, EC 3.1.3.5). Catalysed by 5'/3'-nucleotidase: surE (Mame_03280); 5'-nucleotidase / UDP-sugar diphosphatase: yfkN_1 (Mame_00859).
Step 3: From the substrate of step 1: AMP => Adenosine. AMP + H2O <=> Adenosine + Orthophosphate (R00183, EC 3.1.3.5). Catalysed by 5'/3'-nucleotidase: surE; 5'-nucleotidase / UDP-sugar diphosphatase: yfkN_1.
Step 4: Adenosine => Inosine. Adenosine + H2O <=> Inosine + Ammonia (R01560, EC 3.5.4.4). Catalysed by adenosine deaminase: Mame_00015; purine-nucleoside/S-methyl-5'-thioadenosine phosphorylase / adenosine deaminase: yfiH (Mame_04030).
Step 5: Inosine <=> Hypoxanthine. Inosine + Orthophosphate <=> Hypoxanthine + alpha-D-Ribose 1-phosphate (R01863, EC 2.4.2.1). Catalysed by purine-nucleoside phosphorylase: punA (Mame_00060); purine-nucleoside/S-methyl-5'-thioadenosine phosphorylase / adenosine deaminase: yfiH.
Step 6: Hypoxanthine => Xanthine. Hypoxanthine + NAD+ + H2O <=> Xanthine + NADH + H+ (R01768, EC 1.17.1.4). Catalysed by xanthine dehydrogenase small subunit: hcrC (Mame_01124); xanthine dehydrogenase large subunit: cdhA (Mame_01123).
Step 7: Xanthine => Urate. Xanthine + NAD+ + H2O <=> Urate + NADH + H+ (R02103, EC 1.17.1.4). Catalysed by xanthine dehydrogenase small subunit: hcrC; xanthine dehydrogenase large subunit: cdhA.

[Adenine ribonucleotide biosynthesis, IMP => ADP,ATP (module M00049, complete in this genome)]
Step 1: IMP => N6-(1,2-Dicarboxyethyl)-AMP. GTP + IMP + L-Aspartate <=> GDP + Orthophosphate + N6-(1,2-Dicarboxyethyl)-AMP (R01135, EC 6.3.4.4). Catalysed by adenylosuccinate synthase: purA (Mame_01432).
Step 2: N6-(1,2-Dicarboxyethyl)-AMP => AMP. N6-(1,2-Dicarboxyethyl)-AMP <=> Fumarate + AMP (R01083, EC 4.3.2.2). Catalysed by adenylosuccinate lyase: purB (Mame_03454).
Step 3: AMP <=> ADP. ATP + AMP <=> 2 ADP (R00127, EC 2.7.4.3). Catalysed by adenylate kinase: adk (Mame_03959).
Step 4: ADP <=> ATP. ATP + NDP <=> ADP + Nucleoside triphosphate (R00331, EC 2.7.4.6). Catalysed by nucleoside-diphosphate kinase: ndk.

[Guanine ribonucleotide degradation, GMP => Urate (module M00959, complete in this genome)]
Step 1: GMP => Guanosine. GMP + H2O <=> Guanosine + Orthophosphate (R01227, EC 3.1.3.5). Catalysed by 5'/3'-nucleotidase: surE; 5'-nucleotidase / UDP-sugar diphosphatase: yfkN_1.
Step 2: Guanosine <=> Guanine. Guanosine + Orthophosphate <=> Guanine + alpha-D-Ribose 1-phosphate (R02147, EC 2.4.2.1). Catalysed by purine-nucleoside phosphorylase: punA; purine-nucleoside/S-methyl-5'-thioadenosine phosphorylase / adenosine deaminase: yfiH.
Step 3: Guanine => Xanthine. Guanine + H2O <=> Xanthine + Ammonia (R01676, EC 3.5.4.3). Catalysed by guanine deaminase: guaD_1 (Mame_01120).
Step 4: Xanthine => Urate. Reaction R02103 (hcrC, cdhA), as in step 7 of module M00958.

[Further reactions]
- AMP => Adenine. AMP + H2O <=> Adenine + D-Ribose 5-phosphate (R00182, EC 3.2.2.4). Catalysed by AMP nucleosidase: amn (Mame_03527).
- Adenine <=> AMP. AMP + Diphosphate <=> Adenine + 5-Phospho-alpha-D-ribose 1-diphosphate (R00190, EC 2.4.2.7). Catalysed by adenine phosphoribosyltransferase: apt (Mame_04054).
- Adenine => Hypoxanthine. Adenine + H2O <=> Hypoxanthine + Ammonia (R01244, EC 3.5.4.2). Catalysed by adenine deaminase: adeC_1 (Mame_00959), adeC_2 (Mame_04419).
- Hypoxanthine => IMP. IMP + Diphosphate <=> Hypoxanthine + 5-Phospho-alpha-D-ribose 1-diphosphate (R01132, EC 2.4.2.8). Catalysed by hypoxanthine phosphoribosyltransferase: hpt (Mame_02210).
- dGTP => Deoxyguanosine. dGTP + H2O <=> Deoxyguanosine + Triphosphate (R01856, EC 3.1.5.1). Catalysed by dGTPase: dgt_1 (Mame_02693), dgt_2 (Mame_03033).
- dGMP => Deoxyguanosine. dGMP + H2O <=> Deoxyguanosine + Orthophosphate (R01968, EC 3.1.3.5, 3.1.3.89). Catalysed by 5'/3'-nucleotidase: surE; 5'-nucleotidase: Mame_02635; 5'-nucleotidase / UDP-sugar diphosphatase: yfkN_1.
- Deoxyguanosine <=> Guanine. Deoxyguanosine + Orthophosphate <=> Guanine + 2-Deoxy-D-ribose 1-phosphate (R01969, EC 2.4.2.1). Catalysed by purine-nucleoside phosphorylase: punA.
- Guanine => GMP. GMP + Diphosphate <=> Guanine + 5-Phospho-alpha-D-ribose 1-diphosphate (R01229, EC 2.4.2.22, 2.4.2.8). Catalysed by hypoxanthine phosphoribosyltransferase: hpt; xanthine phosphoribosyltransferase: gpt (Mame_03941).
- dGMP <=> dGDP. ATP + dGMP <=> ADP + dGDP (R02090, EC 2.7.4.8). Catalysed by guanylate kinase: gmk.
- Cytosine => Uracil. Cytosine + H2O <=> Uracil + Ammonia (R00974, EC 3.5.4.1). Catalysed by cytosine/creatinine deaminase: codA_1 (Mame_01425), codA_2 (Mame_02843).
- Uracil => UMP. UMP + Diphosphate <=> Uracil + 5-Phospho-alpha-D-ribose 1-diphosphate (R00966, EC 2.4.2.9). Catalysed by uracil phosphoribosyltransferase: upp (Mame_00014).
- UMP => Uridine. UMP + H2O <=> Uridine + Orthophosphate (R00963, EC 3.1.3.5). Catalysed by 5'/3'-nucleotidase: surE; 5'-nucleotidase / UDP-sugar diphosphatase: yfkN_1.
- Uridine <=> Uracil. Uridine + Orthophosphate <=> Uracil + alpha-D-Ribose 1-phosphate (R01876, EC 2.4.2.3). Catalysed by uridine phosphorylase: udp (Mame_02862).
- CMP => Cytidine. CMP + H2O <=> Cytidine + Orthophosphate (R00511, EC 3.1.3.5). Catalysed by 5'/3'-nucleotidase: surE; 5'-nucleotidase / UDP-sugar diphosphatase: yfkN_1.
- CMP <=> CDP. ATP + CMP <=> ADP + CDP (R00512, EC 2.7.4.25). Catalysed by CMP/dCMP kinase: cmk (Mame_01317).
- Cytidine => Uridine. Cytidine + H2O <=> Uridine + Ammonia (R01878, EC 3.5.4.5). Catalysed by cytidine deaminase: cdd (Mame_00059).
- dCMP => dUMP. dCMP + H2O <=> dUMP + Ammonia (R01663, EC 3.5.4.12). Catalysed by dCMP deaminase: Mame_04203.
- dUMP => dUDP. ATP + dUMP <=> ADP + dUDP (R02098, EC 2.7.4.9). Catalysed by dTMP kinase: tmk.
- dUMP => Deoxyuridine. dUMP + H2O <=> Deoxyuridine + Orthophosphate (R02102, EC 3.1.3.5, 3.1.3.89). Catalysed by 5'/3'-nucleotidase: surE; 5'-nucleotidase: Mame_02635; 5'-nucleotidase / UDP-sugar diphosphatase: yfkN_1.
- Deoxyuridine => dUMP. ATP + Deoxyuridine <=> ADP + dUMP (R02099, EC 2.7.1.21). Catalysed by thymidine kinase: tdk (Mame_01144).
- dCMP => Deoxycytidine. dCMP + H2O <=> Deoxycytidine + Orthophosphate (R01664, EC 3.1.3.5, 3.1.3.89). Catalysed by 5'/3'-nucleotidase: surE; 5'-nucleotidase: Mame_02635; 5'-nucleotidase / UDP-sugar diphosphatase: yfkN_1.
- dCMP <=> dCDP. ATP + dCMP <=> ADP + dCDP (R01665, EC 2.7.4.25). Catalysed by CMP/dCMP kinase: cmk.
- Deoxycytidine => Deoxyuridine. Deoxycytidine + H2O <=> Deoxyuridine + Ammonia (R02485, EC 3.5.4.5). Catalysed by cytidine deaminase: cdd.
- dCTP => dUTP. dCTP + H2O <=> dUTP + Ammonia (R02325, EC 3.5.4.13). Catalysed by dCTP deaminase: Mame_01983.
- dTMP => Thymidine. dTMP + H2O <=> Thymidine + Orthophosphate (R01569, EC 3.1.3.5, 3.1.3.89). Catalysed by 5'/3'-nucleotidase: surE; 5'-nucleotidase: Mame_02635; 5'-nucleotidase / UDP-sugar diphosphatase: yfkN_1.
- Thymidine => dTMP. ATP + Thymidine <=> ADP + dTMP (R01567, EC 2.7.1.21). Catalysed by thymidine kinase: tdk.
- Thymidine <=> Thymine. Thymidine + Orthophosphate <=> Thymine + 2-Deoxy-D-ribose 1-phosphate (R01570, EC 2.4.2.4). Catalysed by thymidine phosphorylase: deoA (Mame_00062), pdp (Mame_05045).
- dTTP => dTMP. dTTP + H2O <=> dTMP + Diphosphate (R11323, EC 3.6.1.9, 3.6.1.-). Catalysed by nucleoside triphosphate diphosphatase: mazG (Mame_02962); nucleoside triphosphate pyrophosphatase: yceF (Mame_00752), yhdE (Mame_02184).
- Adenosine <=> Adenine. Adenosine + Orthophosphate <=> Adenine + alpha-D-Ribose 1-phosphate (R01561, EC 2.4.2.1). Catalysed by purine-nucleoside phosphorylase: punA; purine-nucleoside/S-methyl-5'-thioadenosine phosphorylase / adenosine deaminase: yfiH.
- Xanthine => Xanthosine 5'-phosphate. Xanthosine 5'-phosphate + Diphosphate <=> Xanthine + 5-Phospho-alpha-D-ribose 1-diphosphate (R02142, EC 2.4.2.22, 2.4.2.8). Catalysed by hypoxanthine phosphoribosyltransferase: hpt; xanthine phosphoribosyltransferase: gpt.
- Xanthosine 5'-phosphate => Xanthosine. Xanthosine 5'-phosphate + H2O <=> Xanthosine + Orthophosphate (R02719, EC 3.1.3.5). Catalysed by 5'/3'-nucleotidase: surE; 5'-nucleotidase / UDP-sugar diphosphatase: yfkN_1.
- Xanthosine <=> Xanthine. Xanthosine + Orthophosphate <=> Xanthine + alpha-D-Ribose 1-phosphate (R02297, EC 2.4.2.1). Catalysed by purine-nucleoside phosphorylase: punA.
- ATP => AMP. ATP + H2O <=> AMP + Diphosphate (R00087, EC 3.6.1.9). Catalysed by nucleoside triphosphate diphosphatase: mazG.
- GTP => GMP. GTP + H2O <=> GMP + Diphosphate (R00426, EC 3.6.1.9). Catalysed by nucleoside triphosphate diphosphatase: mazG.
- UTP => UMP. UTP + H2O <=> UMP + Diphosphate (R00662, EC 3.6.1.9, 3.6.1.-). Catalysed by nucleoside triphosphate diphosphatase: mazG; nucleoside triphosphate pyrophosphatase: yceF, yhdE.
- CTP => CMP. CTP + H2O <=> CMP + Diphosphate (R00515, EC 3.6.1.9, 3.6.1.-). Catalysed by nucleoside triphosphate diphosphatase: mazG; nucleoside triphosphate pyrophosphatase: yceF, yhdE.
- XTP => Xanthosine 5'-phosphate. XTP + H2O <=> Xanthosine 5'-phosphate + Diphosphate (R02720, EC 3.6.1.66). Catalysed by XTP/dITP diphosphohydrolase: Mame_03933.
- dIDP <=> dITP. ATP + dIDP <=> ADP + dITP (R03530, EC 2.7.4.6). Catalysed by nucleoside-diphosphate kinase: ndk.
- dITP => 2'-Deoxyinosine 5'-phosphate. dITP + H2O <=> 2'-Deoxyinosine 5'-phosphate + Diphosphate (R03531, EC 3.6.1.66). Catalysed by XTP/dITP diphosphohydrolase: Mame_03933.
- 2'-Deoxyinosine 5'-phosphate => Deoxyinosine. 2'-Deoxyinosine 5'-phosphate + H2O <=> Deoxyinosine + Orthophosphate (R12958, EC 3.1.3.5, 3.1.3.89). Catalysed by 5'/3'-nucleotidase: surE; 5'-nucleotidase: Mame_02635; 5'-nucleotidase / UDP-sugar diphosphatase: yfkN_1.
- Deoxyinosine <=> Hypoxanthine. Deoxyinosine + Orthophosphate <=> Hypoxanthine + 2-Deoxy-D-ribose 1-phosphate (R02748, EC 2.4.2.1). Catalysed by purine-nucleoside phosphorylase: punA.
- IDP <=> ITP. ATP + IDP <=> ADP + ITP (R00722, EC 2.7.4.6). Catalysed by nucleoside-diphosphate kinase: ndk.
- dAMP <=> dADP. ATP + dAMP <=> ADP + dADP (R01547, EC 2.7.4.3). Catalysed by adenylate kinase: adk.
- dAMP => Deoxyadenosine. dAMP + H2O <=> Deoxyadenosine + Orthophosphate (R02088, EC 3.1.3.5, 3.1.3.89). Catalysed by 5'/3'-nucleotidase: surE; 5'-nucleotidase: Mame_02635; 5'-nucleotidase / UDP-sugar diphosphatase: yfkN_1.
- Deoxyadenosine => Deoxyinosine. Deoxyadenosine + H2O <=> Deoxyinosine + Ammonia (R02556, EC 3.5.4.4). Catalysed by adenosine deaminase: Mame_00015.
- Deoxyadenosine <=> Adenine. Deoxyadenosine + Orthophosphate <=> Adenine + 2-Deoxy-D-ribose 1-phosphate (R02557, EC 2.4.2.1). Catalysed by purine-nucleoside phosphorylase: punA.

[Modules complete in this genome]
- Adenine ribonucleotide biosynthesis, IMP => ADP,ATP (M00049)
- Guanine ribonucleotide biosynthesis, IMP => GDP,GTP (M00050)
- Pyrimidine ribonucleotide biosynthesis, UMP => UDP/UTP,CDP/CTP (M00052)
- Deoxyribonucleotide biosynthesis, ADP/GDP/CDP/UDP => dATP/dGTP/dCTP/dUTP (M00053)
- Pyrimidine deoxyribonucleotide biosynthesis, UDP => dTTP (M00938)
- Guanine ribonucleotide degradation, GMP => Urate (M00959)
- Adenine ribonucleotide degradation, AMP => Urate (M00958)
